# Cardiolipin Biosynthesis CL(22:6(4Z,7Z,10Z,13Z,16Z,19Z)/18:4(6Z,9Z,12Z,15Z)/18:4(6Z,9Z,12Z,15Z)/18:1(9Z)) (SMP0709386)

Organism: Rattus norvegicus
Category: Metabolite Pathway / Metabolic

## Summary
Cardiolipin (CL) is an important component of the inner mitochondrial membrane where it constitutes about 20% of the total lipid composition. It is essential for the optimal function of numerous enzymes that are involved in mitochondrial energy metabolism (Wikipedia). Cardiolipin biosynthesis occurs mainly in the mitochondria, but there also exists an alternative synthesis route for CDP-diacylglycerol that takes place in the endoplasmic reticulum. This second route may supplement this pathway. All membrane-localized enzymes are coloured dark green in the image. First, dihydroxyacetone phosphate (or glycerone phosphate) from glycolysis is used by the cytosolic enzyme glycerol-3-phosphate dehydrogenase [NAD(+)] to synthesize sn-glycerol 3-phosphate. Second, the mitochondrial outer membrane enzyme glycerol-3-phosphate acyltransferase esterifies an acyl-group to the sn-1 position of sn-glycerol 3-phosphate to form 1-acyl-sn-glycerol 3-phosphate (lysophosphatidic acid or LPA). Third, the enzyme 1-acyl-sn-glycerol-3-phosphate acyltransferase converts LPA into phosphatidic acid (PA or 1,2-diacyl-sn-glycerol 3-phosphate) by esterifying an acyl-group to the sn-2 position of the glycerol backbone. PA is then transferred to the inner mitochondrial membrane to continue cardiolipin synthesis. Fourth, magnesium-dependent phosphatidate cytidylyltransferase catalyzes the conversion of PA into CDP-diacylglycerol. Fifth, CDP-diacylglycerol--glycerol-3-phosphate 3-phosphatidyltransferase synthesizes phosphatidylglycerophosphate (PGP). Sixth, phosphatidylglycerophosphatase and protein-tyrosine phosphatase dephosphorylates PGP to form phosphatidylglycerol (PG). Last, cardiolipin synthase catalyzes the synthesis of cardiolipin by transferring a phosphatidyl group from a second CDP-diacylglycerol to PG. It requires a divalent metal cation cofactor.

## References
PMID 15057822, PMID 22673903, PMID 15489334, PMID 15632090